blankName (saracardoso/Metabolic_Models): Transport reactions (part 11 of 22)
Organism: Homo sapiens
4034 reactions and 586 genes.

- 2 Na+ [extracellular] + succinate [extracellular] -> 2 Na+ [cytosol] + succinate [cytosol]. MAR04939, encoded by SLC13A2. MetaNetX MNXR104624. Closed in the default model.
- UTP [cytosol] -> UTP [extracellular]. MAR04947, no gene assigned. PMID 179827, 9305892. MetaNetX MNXR105176. Closed in the default model.
- acetaldehyde [cytosol] <-> acetaldehyde [extracellular]. MAR04948, no gene assigned. MetaNetX MNXR95212.
- urea [cytosol] <-> urea [extracellular]. MAR04949, encoded by AQP9 or SLC14A2 or SLC14A1. PMID 10505683, 10747366, 11546670, 12571750, 12856182, 8514890, 9124577. Rhea 32802, 32799; MetaNetX MNXR105156.
- nicotinamide [cytosol] <-> nicotinamide [extracellular]. MAR04969, no gene assigned. PMID 17928533. MetaNetX MNXR101918.
- thymine [cytosol] <-> thymine [extracellular]. MAR04980, encoded by SLC29A2. PMID 12838422, 168203, 3728675, 8438778, 12006583, 14747464, 16595656, 17187757, 17279066, 6778226, 7479738, 7419607, 1260500. MetaNetX MNXR104853.
- guanine [cytosol] <-> guanine [extracellular]. MAR04985, encoded by SLC29A2. PMID 12838422, 168203, 3728675, 8438778, 12006583, 14747464, 16595656, 17187757, 17279066, 6778226, 7479738, 7419607, 1260500. MetaNetX MNXR100465.
- H2S [cytosol] <-> H2S [extracellular]. MAR04990, no gene assigned. MetaNetX MNXR105404.
- pyridoxine [cytosol] <-> pyridoxine [extracellular]. MAR04993, no gene assigned. PMID 14977409. Rhea 28473, 28470; MetaNetX MNXR103364.
- spermidine [cytosol] <-> spermidine [extracellular]. MAR04994, encoded by SLC22A1. PMID 1526979. Rhea 35042, 35039; MetaNetX MNXR104495.
- glucosamine [extracellular] -> glucosamine [cytosol]. MAR04996, encoded by SLC2A1 or SLC2A2 or SLC2A4. PMID 12750891. MetaNetX MNXR100035.
- ethanol [cytosol] <-> ethanol [extracellular]. MAR05000, no gene assigned. Rhea 35270, 35267; MetaNetX MNXR97980.
- ribitol [cytosol] <-> ribitol [extracellular]. MAR05002, no gene assigned. PMID 15234337. MetaNetX MNXR103438.
- bilirubin [extracellular] + Na+ [extracellular] -> bilirubin [cytosol] + Na+ [cytosol]. MAR05005, encoded by CP. PMID 11023036, 1554704, 18021224, 4553030, 8725559. MetaNetX MNXR105407. Closed in the default model.
- NO [cytosol] <-> NO [extracellular]. MAR05009, no gene assigned. MetaNetX MNXR101998.
- pyridoxamine [cytosol] <-> pyridoxamine [extracellular]. MAR05010, no gene assigned. PMID 14977409. Rhea 28469, 28466; MetaNetX MNXR103358.
- methylglyoxal [cytosol] <-> methylglyoxal [extracellular]. MAR05011, no gene assigned. MetaNetX MNXR101755.
- D-3-amino-isobutanoate [cytosol] -> D-3-amino-isobutanoate [extracellular]. MAR05020, no gene assigned.
- NH4+ [cytosol] -> NH4+ [extracellular]. MAR05023, encoded by RHAG. Rhea 28750, 28747; MetaNetX MNXR101951. Closed in the default model.
- albumin [cytosol] -> albumin [extracellular]. MAR05198, no gene assigned. PMID 15843442, 2396980, 3578517, 9160046. Closed in the default model.
- albumin [extracellular] -> albumin [lysosome]. MAR05197, no gene assigned. PMID 15843442, 2396980, 3578517, 9160046. Closed in the default model.
- antichymotrypsin [cytosol] -> antichymotrypsin [extracellular]. MAR05200, no gene assigned. Closed in the default model.
- antichymotrypsin [extracellular] -> antichymotrypsin [lysosome]. MAR05199, no gene assigned. Closed in the default model.
- antitrypsin [cytosol] -> antitrypsin [extracellular]. MAR05202, no gene assigned. PMID 12023832, 15843442, 2396980, 3578517, 7544533, 9160046. Closed in the default model.
- antitrypsin [extracellular] -> antitrypsin [lysosome]. MAR05201, no gene assigned. PMID 12023832, 15843442, 2396980, 3578517, 7544533, 9160046. Closed in the default model.
- apoA1 [cytosol] -> apoA1 [extracellular]. MAR05206, no gene assigned. PMID 15976321, 16680030. MetaNetX MNXR105391. Closed in the default model.
- apoA1 [extracellular] -> apoA1 [lysosome]. MAR05204, no gene assigned. PMID 12006608. Closed in the default model.
- fibrinogen [cytosol] -> fibrinogen [extracellular]. MAR05213, no gene assigned. PMID 10766195, 11460506, 18676163, 2695254. Closed in the default model.
- fibrinogen [extracellular] -> fibrinogen [lysosome]. MAR05212, no gene assigned. PMID 10766195, 11460506, 18676163, 2695254. Closed in the default model.
- haptoglobin [cytosol] -> haptoglobin [extracellular]. MAR05215, no gene assigned. Closed in the default model.
- haptoglobin [extracellular] -> haptoglobin [lysosome]. MAR05214, no gene assigned. Closed in the default model.
- plasminogen [cytosol] -> plasminogen [extracellular]. MAR05216, no gene assigned. Closed in the default model.
- plasminogen [extracellular] -> plasminogen [lysosome]. MAR05217, no gene assigned. Closed in the default model.
- prothrombin [cytosol] -> prothrombin [extracellular]. MAR05219, no gene assigned. Closed in the default model.
- prothrombin [extracellular] -> prothrombin [lysosome]. MAR05218, no gene assigned. Closed in the default model.
- MAM00186c [cytosol] <-> MAM00186s [extracellular]. MAR05221, no gene assigned.
- MAM00186s [extracellular] -> MAM00186l [lysosome]. MAR05220, no gene assigned. Closed in the default model.
- LPL [cytosol] -> LPL [extracellular]. MAR05231, no gene assigned. Closed in the default model.
- HDL remnant [extracellular] -> HDL remnant [lysosome]. MAR05232, no gene assigned. Closed in the default model.
- HDL [endoplasmic reticulum] -> HDL [extracellular]. MAR05236, no gene assigned. Closed in the default model.
- LDL remnant [extracellular] -> LDL remnant [lysosome]. MAR05237, no gene assigned.
- LDL [endoplasmic reticulum] -> LDL [extracellular]. MAR05240, no gene assigned. Closed in the default model.
- chylomicron remnant [extracellular] -> chylomicron remnant [lysosome]. MAR05246, encoded by LDLR.
- ATP [cytosol] + H2O [cytosol] + K+ [extracellular] + Na+ [cytosol] -> ADP [cytosol] + H+ [cytosol] + K+ [cytosol] + Na+ [extracellular] + Pi [cytosol]. MAR05295 (EC 3.6.3.9), encoded by (ATP1B4 and FXYD2 and ATP1A1) or (ATP1A2 and ATP1B2 and FXYD2) or (ATP1A2 and ATP1B3 and FXYD2) or (ATP1B4 and ATP1A3 and FXYD2) or (ATP1A3 and FXYD2 and ATP1B1) or (ATP1A3 and ATP1B2 and FXYD2) or (ATP1B3 and ATP1A3 and FXYD2) or (ATP1B4 and ATP1A4 and FXYD2) or (ATP1A4 and FXYD2 and ATP1B1) or (ATP1B2 and ATP1A4 and FXYD2) or (ATP1B3 and ATP1A4 and FXYD2) or (FXYD2 and ATP1B1 and ATP1A1) or (ATP1B2 and FXYD2 and ATP1A1) or (ATP1B3 and FXYD2 and ATP1A1) or (ATP1A2 and ATP1B4 and FXYD2) or (ATP1A2 and FXYD2 and ATP1B1). PMID 2835623, 6258180.
- methanol [cytosol] <-> methanol [extracellular]. MAR05296, no gene assigned. Rhea 34874, 34871; MetaNetX MNXR101464.
- ATP [cytosol] <-> ATP [extracellular]. MAR05303, no gene assigned. PMID 10913128, 11147574, 11557556, 12269403, 14613890, 15210701, 15958381, 17124168, 179827, 18697206, 3031070, 3244197, 9305892. MetaNetX MNXR96140.
- H+ [extracellular] + Pi [extracellular] -> H+ [cytosol] + Pi [cytosol]. MAR05413, encoded by SLC20A1 or SLC20A2. Rhea 29941, 29939; MetaNetX MNXR102872.
- ATP [cytosol] + H2O [cytosol] + 2 K+ [extracellular] + 3 Na+ [cytosol] -> ADP [cytosol] + H+ [cytosol] + 2 K+ [cytosol] + 3 Na+ [extracellular] + Pi [cytosol]. MAR05429, encoded by (ATP1B4 and FXYD2 and ATP1A1) or (ATP1A2 and ATP1B2 and FXYD2) or (ATP1A2 and ATP1B3 and FXYD2) or (ATP1B4 and ATP1A3 and FXYD2) or (ATP1A3 and FXYD2 and ATP1B1) or (ATP1A3 and ATP1B2 and FXYD2) or (ATP1B3 and ATP1A3 and FXYD2) or (ATP1B4 and ATP1A4 and FXYD2) or (ATP1A4 and FXYD2 and ATP1B1) or (ATP1B2 and ATP1A4 and FXYD2) or (ATP1B3 and ATP1A4 and FXYD2) or (FXYD2 and ATP1B1 and ATP1A1) or (ATP1B2 and FXYD2 and ATP1A1) or (ATP1B3 and FXYD2 and ATP1A1) or (ATP1A2 and ATP1B4 and FXYD2) or (ATP1A2 and FXYD2 and ATP1B1). MetaNetX MNXR102073.
- H+ [cytosol] + Na+ [extracellular] -> H+ [extracellular] + Na+ [cytosol]. MAR05430, encoded by SLC9A3 or SLC9A1 or SLC9A2 or SLC9A5 or SLC9A4 or SLC9A9. MetaNetX MNXR101803. Closed in the default model.
- K+ [cytosol] -> K+ [extracellular]. MAR05433, encoded by (ABCC8 and KCNJ8) or (ABCC9 and KCNJ8) or (ABCC8 and KCNJ11) or (ABCC9 and KCNJ11). MetaNetX MNXR100950. Closed in the default model.
- 2 Na+ [extracellular] + taurolithocholate [extracellular] -> 2 Na+ [cytosol] + taurolithocholate [cytosol]. MAR05435, encoded by SLC10A1 or SLC10A2. PMID 11076396, 11819755, 17404808, 6384004. MetaNetX MNXR105481. Closed in the default model.
- glycolithocholate [extracellular] + 2 Na+ [extracellular] -> glycolithocholate [cytosol] + 2 Na+ [cytosol]. MAR05436, encoded by SLC10A1 or SLC10A2. PMID 11076396, 11819755, 17404808, 6384004. MetaNetX MNXR105482. Closed in the default model.
- 2 Na+ [extracellular] + tauroursodeoxycholate [extracellular] -> 2 Na+ [cytosol] + tauroursodeoxycholate [cytosol]. MAR05437, encoded by SLC10A1 or SLC10A2. PMID 11076396, 11819755, 17404808, 6384004. MetaNetX MNXR105483.
- glycoursodeoxycholate [extracellular] + 2 Na+ [extracellular] -> glycoursodeoxycholate [cytosol] + 2 Na+ [cytosol]. MAR05438, encoded by SLC10A1 or SLC10A2. PMID 11076396, 11819755, 17404808, 6384004. MetaNetX MNXR105484.
- bilirubin [extracellular] -> bilirubin [cytosol]. MAR05440, no gene assigned. PMID 12883891, 12856180, 11023036, 1554704, 18021224, 4553030, 793184, 8725559, 8781017, 12739169. MetaNetX MNXR96262. Closed in the default model.
- citrate [extracellular] + H+ [extracellular] -> citrate [cytosol] + H+ [cytosol]. MAR05993, no gene assigned. Rhea 32125, 32123; MetaNetX MNXR96746.
- citrate [extracellular] + Na+ [extracellular] -> citrate [cytosol] + Na+ [cytosol]. MAR05994, encoded by SLC13A2 or SLC13A5. MetaNetX MNXR96748. Closed in the default model.
- citrate [extracellular] + 2 Na+ [extracellular] -> citrate [cytosol] + 2 Na+ [cytosol]. MAR05995, encoded by SLC13A2. MetaNetX MNXR96749. Closed in the default model.
- citrate [extracellular] + 3 Na+ [extracellular] -> citrate [cytosol] + 3 Na+ [cytosol]. MAR05996, encoded by SLC7A6 or SLC13A3. PMID 12739168, 12915942. Closed in the default model.
- citrate [extracellular] + 4 Na+ [extracellular] -> citrate [cytosol] + 4 Na+ [cytosol]. MAR05997, encoded by SLC13A5. PMID 12915942. MetaNetX MNXR96751. Closed in the default model.
- Na+ [extracellular] + Pi [extracellular] -> Na+ [cytosol] + Pi [cytosol]. MAR06057, encoded by SLC17A1. PMID 12811560. MetaNetX MNXR102849. Closed in the default model.
- prostaglandin F2alpha [extracellular] -> prostaglandin F2alpha [cytosol]. MAR06247, encoded by SLC22A2 or SLC22A3 or SLCO2A1 or SLC22A1. PMID 12883891, 12856180, 11023036, 1554704, 18021224, 4553030, 793184, 8725559, 8781017, 12739169. Rhea 50989, 50988.
- 20-hydroxy-arachidonate [cytosol] -> 20-hydroxy-arachidonate [extracellular]. MAR06252, no gene assigned. PMID 12883891, 12856180, 11023036, 1554704, 18021224, 4553030, 793184, 8725559, 8781017, 12739169. MetaNetX MNXR106235. Closed in the default model.
- prostaglandin D2 [extracellular] -> prostaglandin D2 [cytosol]. MAR06266, encoded by SLCO2A1. PMID 12883891, 12856180, 11023036, 1554704, 18021224, 4553030, 793184, 8725559, 8781017, 12739169. Rhea 50977, 50976; MetaNetX MNXR106245.
- ATP [cytosol] + H2O [cytosol] + lipoic acid [extracellular] + 2 Na+ [extracellular] -> ADP [cytosol] + H+ [cytosol] + lipoic acid [cytosol] + 2 Na+ [cytosol] + Pi [cytosol]. MAR06406, encoded by SLC5A6. PMID 16415531. MetaNetX MNXR101093.
- alpha-tocotrienol [cytosol] <-> alpha-tocotrienol [extracellular]. MAR06424, no gene assigned. MetaNetX MNXR96147.
- gamma-tocotrienol [extracellular] -> gamma-tocotrienol [cytosol]. MAR06439, no gene assigned.
- gamma-tocotrienol [cytosol] -> gamma-tocotrienol [endoplasmic reticulum]. MAR06440, no gene assigned. Closed in the default model.
- gamma-tocopherol [cytosol] <-> gamma-tocopherol [extracellular]. MAR06462, no gene assigned.
- alpha-tocopherol [cytosol] <-> alpha-tocopherol [extracellular]. MAR06474, encoded by NPC1L1 and SCARB1. MetaNetX MNXR96146.
- FAD [cytosol] <-> FAD [extracellular]. MAR06512, encoded by MTREX or PHPT1 or MTMR1 or PLPP1 or TRNT1 or MTMR2 or SGPP1 or MTMR6 or PLPP2 or PLPP3 or SGPP2. PMID 14977409, 17466261. MetaNetX MNXR99217.
- hydrogen-cyanide [cytosol] <-> hydrogen-cyanide [extracellular]. MAR06516, no gene assigned. MetaNetX MNXR96957.
- retinol [extracellular] -> retinol [cytosol]. MAR06628, encoded by (RBP1 and STRA6 and RBP4) or (RBP2 and STRA6 and RBP4).
- retinol [cytosol] <-> retinol [endoplasmic reticulum]. MAR06629, no gene assigned.
- benzo[a]pyrene [extracellular] -> benzo[a]pyrene [cytosol]. MAR07109, no gene assigned.
- naphthalene [extracellular] -> naphthalene [cytosol]. MAR07111, no gene assigned.
- aflatoxin B1 [extracellular] -> aflatoxin B1 [cytosol]. MAR07113, no gene assigned.
- trichloroethene [extracellular] -> trichloroethene [cytosol]. MAR07115, no gene assigned.
- bromobenzene [extracellular] -> bromobenzene [cytosol]. MAR07117, no gene assigned.
- 7,12-dimethylbenz[a]anthracene [extracellular] -> 7,12-dimethylbenz[a]anthracene [cytosol]. MAR07119, no gene assigned.
- 4-(n-nitrosomethylamino)-1-(3-pyridyl)-1-butanone [extracellular] -> 4-(n-nitrosomethylamino)-1-(3-pyridyl)-1-butanone [cytosol]. MAR07121, no gene assigned.
- 1-nitronaphthalene [extracellular] -> 1-nitronaphthalene [cytosol]. MAR07123, no gene assigned.
- 1,1-dichloroethylene [extracellular] -> 1,1-dichloroethylene [cytosol]. MAR07125, no gene assigned.
- 1,2-dibromoethane [extracellular] -> 1,2-dibromoethane [cytosol]. MAR07127, no gene assigned.
- heparan sulfate proteoglycan [Golgi apparatus] -> heparan sulfate proteoglycan [extracellular]. MAR07223, no gene assigned. MetaNetX MNXR100739.
- heparan sulfate proteoglycan [extracellular] -> heparan sulfate proteoglycan [lysosome]. MAR07224, no gene assigned. MetaNetX MNXR100739.
- xylitol [cytosol] <-> xylitol [extracellular]. MAR07253, no gene assigned. MetaNetX MNXR105264.
- keratan sulfate I [Golgi apparatus] -> keratan sulfate I [extracellular]. MAR07372, no gene assigned. MetaNetX MNXR100945. Closed in the default model.
- keratan sulfate I [extracellular] -> keratan sulfate I [lysosome]. MAR07374, no gene assigned. MetaNetX MNXR100945.
- keratan sulfate II (core 2-linked) [Golgi apparatus] -> keratan sulfate II (core 2-linked) [extracellular]. MAR07453, no gene assigned. MetaNetX MNXR100943. Closed in the default model.
- keratan sulfate II (core 2-linked) [extracellular] -> keratan sulfate II (core 2-linked) [lysosome]. MAR07454, no gene assigned. MetaNetX MNXR100943.
- keratan sulfate II (core 4-linked) [Golgi apparatus] -> keratan sulfate II (core 4-linked) [extracellular]. MAR07482, no gene assigned. MetaNetX MNXR100944. Closed in the default model.
- keratan sulfate II (core 4-linked) [extracellular] -> keratan sulfate II (core 4-linked) [lysosome]. MAR07483, no gene assigned. MetaNetX MNXR100944.
- chondroitin sulfate A (GalNAc4S-GlcA) proteoglycan [Golgi apparatus] -> chondroitin sulfate A (GalNAc4S-GlcA) proteoglycan [extracellular]. MAR07499, encoded by SLC29A2. MetaNetX MNXR96930.
- chondroitin sulfate A (GalNAc4S-GlcA) proteoglycan [extracellular] -> chondroitin sulfate A (GalNAc4S-GlcA) proteoglycan [lysosome]. MAR07500, no gene assigned. MetaNetX MNXR96930.
- chondroitin sulfate B - dermatan sulfate (IdoA2S-GalNAc4S) proteoglycan [Golgi apparatus] -> chondroitin sulfate B - dermatan sulfate (IdoA2S-GalNAc4S) proteoglycan [extracellular]. MAR07511, no gene assigned. MetaNetX MNXR96931. Closed in the default model.
- chondroitin sulfate B - dermatan sulfate (IdoA2S-GalNAc4S) proteoglycan [extracellular] -> chondroitin sulfate B - dermatan sulfate (IdoA2S-GalNAc4S) proteoglycan [lysosome]. MAR07512, no gene assigned. MetaNetX MNXR96931.
- chondroitin sulfate C (GalNAc6S-GlcA) proteoglycan [Golgi apparatus] -> chondroitin sulfate C (GalNAc6S-GlcA) proteoglycan [extracellular]. MAR07523, no gene assigned. MetaNetX MNXR96932. Closed in the default model.
- chondroitin sulfate C (GalNAc6S-GlcA) proteoglycan [extracellular] -> chondroitin sulfate C (GalNAc6S-GlcA) proteoglycan [lysosome]. MAR07524, no gene assigned. MetaNetX MNXR96932.
- chondroitin sulfate D (GlcNAc6S-GlcA2S) proteoglycan [Golgi apparatus] -> chondroitin sulfate D (GlcNAc6S-GlcA2S) proteoglycan [extracellular]. MAR07539, no gene assigned. MetaNetX MNXR96933. Closed in the default model.
- chondroitin sulfate D (GlcNAc6S-GlcA2S) proteoglycan [extracellular] -> chondroitin sulfate D (GlcNAc6S-GlcA2S) proteoglycan [lysosome]. MAR07540, no gene assigned. MetaNetX MNXR96933.
- chondroitin sulfate E (GalNAc4,6diS-GlcA) proteoglycan [Golgi apparatus] -> chondroitin sulfate E (GalNAc4,6diS-GlcA) proteoglycan [extracellular]. MAR07555, no gene assigned. MetaNetX MNXR96934.
- chondroitin sulfate E (GalNAc4,6diS-GlcA) proteoglycan [extracellular] -> chondroitin sulfate E (GalNAc4,6diS-GlcA) proteoglycan [lysosome]. MAR07556, no gene assigned. MetaNetX MNXR96934.
- PA6 [Golgi apparatus] -> PA6 [extracellular]. MAR07579, no gene assigned. MetaNetX MNXR104153.
- PA6 [extracellular] -> PA6 [lysosome]. MAR07581, no gene assigned. MetaNetX MNXR104153.
- n2m2nmasn [Golgi apparatus] <-> n2m2nmasn [extracellular]. MAR07583, no gene assigned. MetaNetX MNXR101795.
- n2m2nmasn [extracellular] -> n2m2nmasn [lysosome]. MAR07584, no gene assigned. MetaNetX MNXR101795.
- 2-acetyl-1-alkyl-sn-glycero-3-phosphocholine [cytosol] <-> 2-acetyl-1-alkyl-sn-glycero-3-phosphocholine [extracellular]. MAR07608, no gene assigned. MetaNetX MNXR102327.
- 1-organyl-2-lyso-sn-glycero-3-phosphocholine [cytosol] -> 1-organyl-2-lyso-sn-glycero-3-phosphocholine [extracellular]. MAR07609, no gene assigned. Closed in the default model.
- 3 5-hydroxy-L-tryptophan [cytosol] + 2 ATP [cytosol] + 2 H2O [cytosol] -> 3 5-hydroxy-L-tryptophan [extracellular] + 2 ADP [cytosol] + 2 H+ [cytosol] + 2 Pi [cytosol]. MAR07634, encoded by SLC18A1 or SLC18A2. MetaNetX MNXR95084.
- 3 adrenaline [cytosol] + 2 ATP [cytosol] + 2 H2O [cytosol] -> 2 ADP [cytosol] + 3 adrenaline [extracellular] + 2 H+ [cytosol] + 2 Pi [cytosol]. MAR07635, encoded by SLC18A1 or SLC18A2. MetaNetX MNXR95488.
- 1-methylnicotinamide [cytosol] + ATP [cytosol] + H2O [cytosol] -> 1-methylnicotinamide [extracellular] + ADP [cytosol] + H+ [cytosol] + Pi [cytosol]. MAR07679, no gene assigned. MetaNetX MNXR94710. Closed in the default model.
- 1-methylnicotinamide [cytosol] <-> 1-methylnicotinamide [extracellular]. MAR09618, encoded by SLC22A2 or SLC22A1.
- cys-gly [extracellular] + 2 H+ [extracellular] -> cys-gly [cytosol] + 2 H+ [cytosol]. MAR07680, encoded by SLC15A1 or SLC15A2. Closed in the default model.
- PNP [cytosol] -> PNP [extracellular]. MAR07690, no gene assigned. MetaNetX MNXR95043. Closed in the default model.
- ATP [cytosol] + cAMP [cytosol] + H2O [cytosol] -> ADP [cytosol] + cAMP [extracellular] + H+ [cytosol] + Pi [cytosol]. MAR07691, encoded by ABCC5 or ABCC11 or ABCC4. MetaNetX MNXR96448.
- ATP [cytosol] + cGMP [cytosol] + H2O [cytosol] -> ADP [cytosol] + cGMP [extracellular] + H+ [cytosol] + Pi [cytosol]. MAR07692, encoded by ABCC5 or ABCC11 or ABCC4. MetaNetX MNXR96659.
- heme [cytosol] <-> heme [extracellular]. MAR07735, encoded by SLC46A1. PMID 17129779. MetaNetX MNXR102625.
- NAD+ [cytosol] -> NAD+ [extracellular]. MAR07774, no gene assigned.
- ADP [cytosol] -> ADP [extracellular]. MAR07781, no gene assigned. MetaNetX MNXR98232. Closed in the default model.
- CTP [cytosol] -> CTP [extracellular]. MAR07787, no gene assigned. Closed in the default model.
- CO [cytosol] <-> CO [extracellular]. MAR07798, no gene assigned. MetaNetX MNXR96863.
- ethanolamine [cytosol] <-> ethanolamine [extracellular]. MAR07896, no gene assigned. Rhea 32750, 32747.
- ITP [cytosol] <-> ITP [extracellular]. MAR07898, no gene assigned.
- dITP [cytosol] <-> dITP [extracellular]. MAR07900, no gene assigned.
- malonate [cytosol] -> malonate [extracellular]. MAR07903, no gene assigned. Rhea 33118, 33115. Closed in the default model.
- Na+ [extracellular] + selenate [extracellular] -> Na+ [cytosol] + selenate [cytosol]. MAR07904, encoded by SLC13A1. MetaNetX MNXR104326. Closed in the default model.
- ADP-ribose [cytosol] <-> ADP-ribose [extracellular]. MAR07905, encoded by CD38. MetaNetX MNXR95481.
- dihydroneopterin [cytosol] -> dihydroneopterin [extracellular]. MAR07906, no gene assigned. Closed in the default model.
- 6beta-hydroxytestosterone [cytosol] -> 6beta-hydroxytestosterone [extracellular]. MAR07961, no gene assigned. MetaNetX MNXR95098. Closed in the default model.
- ATP [cytosol] + estrone-glucuronide [cytosol] + H2O [cytosol] -> ADP [cytosol] + estrone-glucuronide [extracellular] + H+ [cytosol] + Pi [cytosol]. MAR07964, encoded by ABCC3. MetaNetX MNXR97961. Closed in the default model.
- androsterone-glucuronide [cytosol] + ATP [cytosol] + H2O [cytosol] -> ADP [cytosol] + androsterone-glucuronide [extracellular] + H+ [cytosol] + Pi [cytosol]. MAR07967, encoded by ABCC1. MetaNetX MNXR95836.
- 5alpha-dihydrotestosterone-sulfate [cytosol] -> 5alpha-dihydrotestosterone-sulfate [extracellular]. MAR07975, no gene assigned. MetaNetX MNXR95059. Closed in the default model.
- testosterone sulfate [cytosol] <-> testosterone sulfate [extracellular]. MAR07979, no gene assigned. MetaNetX MNXR104958.
- ATP [cytosol] + etiocholan-3alpha-ol-17-one 3-glucuronide [cytosol] + H2O [cytosol] -> ADP [cytosol] + etiocholan-3alpha-ol-17-one 3-glucuronide [extracellular] + H+ [cytosol] + Pi [cytosol]. MAR07982, encoded by ABCC1. MetaNetX MNXR95623.
- 16-glucuronide-estriol [cytosol] + ATP [cytosol] + H2O [cytosol] -> 16-glucuronide-estriol [extracellular] + ADP [cytosol] + H+ [cytosol] + Pi [cytosol]. MAR07986, encoded by ABCC1. MetaNetX MNXR97958.
- 5alpha-dihydrotestosterone-glucuronide [cytosol] + ATP [cytosol] + H2O [cytosol] -> 5alpha-dihydrotestosterone-glucuronide [extracellular] + ADP [cytosol] + H+ [cytosol] + Pi [cytosol]. MAR07990, encoded by ABCC1. MetaNetX MNXR95056.
- vitamin D2 [cytosol] <-> vitamin D2 [extracellular]. MAR07994, no gene assigned. MetaNetX MNXR105201.
- 25-hydroxyvitamin D2 [cytosol] <-> 25-hydroxyvitamin D2 [extracellular]. MAR07997, no gene assigned. MetaNetX MNXR94737.
- calcidiol [cytosol] <-> calcidiol [extracellular]. MAR08010, no gene assigned. MetaNetX MNXR94739.
- [protein]-L-lysine [cytosol] <-> [protein]-L-lysine [extracellular]. MAR08023, no gene assigned.
- [protein]-L-lysine [extracellular] <-> [protein]-L-lysine [nucleus]. Peptide (Lysine) Nuclear Transport via Diffusion (EC 3.1.4.17), no gene assigned. MetaNetX MNXR102489.
- debrisoquin [cytosol] <-> debrisoquin [extracellular]. MAR08031, encoded by SLC22A2. MetaNetX MNXR97225.
- 4-hydroxy-debrisoquine [cytosol] <-> 4-hydroxy-debrisoquine [extracellular]. MAR08033, no gene assigned. MetaNetX MNXR95014.
- 4-nitrocatechol [cytosol] -> 4-nitrocatechol [extracellular]. MAR08035, no gene assigned. MetaNetX MNXR94732. Closed in the default model.
- coumarin [cytosol] -> coumarin [extracellular]. MAR08039, no gene assigned. MetaNetX MNXR96867. Closed in the default model.
- umbelliferone [cytosol] -> umbelliferone [extracellular]. MAR08041, no gene assigned. MetaNetX MNXR100576. Closed in the default model.
- antipyrine [cytosol] <-> antipyrine [extracellular]. MAR08042, no gene assigned. MetaNetX MNXR95847.
- edaravone [cytosol] <-> edaravone [extracellular]. MAR08044, no gene assigned. MetaNetX MNXR97518.
- omeprazole [cytosol] <-> omeprazole [extracellular]. MAR08045, no gene assigned. MetaNetX MNXR102184.
- 5-hydroxy-omeprazole [cytosol] <-> 5-hydroxy-omeprazole [extracellular]. MAR08047, no gene assigned. MetaNetX MNXR95079.
- paclitaxel [cytosol] -> paclitaxel [extracellular]. MAR08048, no gene assigned. MetaNetX MNXR104736. Closed in the default model.
- 6-hydroxypaclitaxel [cytosol] -> 6-hydroxypaclitaxel [extracellular]. MAR08050, no gene assigned. MetaNetX MNXR100742. Closed in the default model.
- tolbutamide [cytosol] -> tolbutamide [extracellular]. MAR08051, no gene assigned. MetaNetX MNXR104915. Closed in the default model.
- 4-hydroxy-tolbutamide [cytosol] -> 4-hydroxy-tolbutamide [extracellular]. MAR08053, no gene assigned. MetaNetX MNXR95037. Closed in the default model.
- nifedipine [cytosol] -> nifedipine [extracellular]. MAR08054, no gene assigned. MetaNetX MNXR101962. Closed in the default model.
- hydroxy-nifedipine [cytosol] -> hydroxy-nifedipine [extracellular]. MAR08056, no gene assigned. Closed in the default model.
- ebastine [cytosol] -> ebastine [extracellular]. MAR08057, no gene assigned. MetaNetX MNXR96689. Closed in the default model.
- hydroxylated-ebastine [cytosol] -> hydroxylated-ebastine [extracellular]. MAR08061, no gene assigned. MetaNetX MNXR97870. Closed in the default model.
- deoxyribose [cytosol] -> deoxyribose [extracellular]. MAR08073, no gene assigned. MetaNetX MNXR97789. Closed in the default model.
- 2-methylcitrate [cytosol] <-> 2-methylcitrate [extracellular]. MAR08079, no gene assigned. MetaNetX MNXR94811.
- 3,4-dihydroxyphenylethyleneglycol [cytosol] <-> 3,4-dihydroxyphenylethyleneglycol [extracellular]. MAR08080, no gene assigned. MetaNetX MNXR94834.
- norepinephrine sulfate [cytosol] -> norepinephrine sulfate [extracellular]. MAR08095, no gene assigned. MetaNetX MNXR102015.
- 4-nitrophenyl-sulfate [cytosol] -> 4-nitrophenyl-sulfate [extracellular]. MAR08101, no gene assigned. MetaNetX MNXR95041. Closed in the default model.
- 4-pyridoxate [cytosol] + ATP [cytosol] + H2O [cytosol] -> 4-pyridoxate [extracellular] + ADP [cytosol] + H+ [cytosol] + Pi [cytosol]. MAR08103, no gene assigned. MetaNetX MNXR95053.
- 5-alpha-dihydrotestosterone [cytosol] <-> 5-alpha-dihydrotestosterone [extracellular]. MAR08104, no gene assigned. MetaNetX MNXR95060.
- gal-glcnac-gal-globoside [cytosol] -> gal-glcnac-gal-globoside [extracellular]. MAR08154, no gene assigned. MetaNetX MNXR99934. Closed in the default model.
- sialyl(1,3)-sialyl(2,6)-galactosylgloboside [cytosol] -> sialyl(1,3)-sialyl(2,6)-galactosylgloboside [extracellular]. MAR08158, no gene assigned. MetaNetX MNXR95280. Closed in the default model.
- sialyl(2,3)-sialyl(2,6)-galactosylgloboside [cytosol] -> sialyl(2,3)-sialyl(2,6)-galactosylgloboside [extracellular]. MAR08161, no gene assigned. MetaNetX MNXR95282. Closed in the default model.
- disialylgalactosylgloboside [cytosol] <-> disialylgalactosylgloboside [extracellular]. MAR08164, no gene assigned. MetaNetX MNXR95286.
- digalactosylceramidesulfate [cytosol] <-> digalactosylceramidesulfate [extracellular]. MAR08214, no gene assigned. MetaNetX MNXR97461.
- fucosyl-galactosylgloboside [cytosol] -> fucosyl-galactosylgloboside [extracellular]. MAR08223, no gene assigned. MetaNetX MNXR99704. Closed in the default model.
- acetyl-CoA [cytosol] <-> acetyl-CoA [Golgi apparatus]. MAR08225, encoded by SLC33A1. MetaNetX MNXR95223.
- 9-O-acetylated-GD3 [cytosol] <-> 9-O-acetylated-GD3 [extracellular]. MAR08229, no gene assigned. MetaNetX MNXR102104.
- 9-O-acetylated-GT3 [cytosol] <-> 9-O-acetylated-GT3 [extracellular]. MAR08231, no gene assigned. MetaNetX MNXR102106.
- sphinganine-1-phosphate [cytosol] <-> sphinganine-1-phosphate [extracellular]. MAR08240, no gene assigned. MetaNetX MNXR104482.
- sphingosylphosphorylcholine [cytosol] -> sphingosylphosphorylcholine [extracellular]. MAR08247, no gene assigned. MetaNetX MNXR104479. Closed in the default model.
- galgalgalthcrm heparan sulfate [cytosol] -> galgalgalthcrm heparan sulfate [extracellular]. MAR08253, no gene assigned. MetaNetX MNXR99974. Closed in the default model.
- fucacgalfucgalacglcgalgluside heparan sulfate [cytosol] -> fucacgalfucgalacglcgalgluside heparan sulfate [extracellular]. MAR08266, no gene assigned. MetaNetX MNXR99685. Closed in the default model.
- fucgalfucgalacglcgalgluside heparan sulfate [cytosol] -> fucgalfucgalacglcgalgluside heparan sulfate [extracellular]. MAR08270, no gene assigned. MetaNetX MNXR99700. Closed in the default model.
- glycolipid [cytosol] -> glycolipid [extracellular]. MAR08273, no gene assigned. MetaNetX MNXR99678. Closed in the default model.
- galfuc12gal14acglcgalgluside heparan sulfate [cytosol] -> galfuc12gal14acglcgalgluside heparan sulfate [extracellular]. MAR08283, no gene assigned. MetaNetX MNXR99968. Closed in the default model.
- type III A glycolipid [cytosol] -> type III A glycolipid [extracellular]. MAR08290, no gene assigned. MetaNetX MNXR95237. Closed in the default model.
- type IIIAb [cytosol] -> type IIIAb [extracellular]. MAR08297, no gene assigned. MetaNetX MNXR95239. Closed in the default model.
- galfucgalacglcgal14acglcgalgluside heparan sulfate [cytosol] -> galfucgalacglcgal14acglcgalgluside heparan sulfate [extracellular]. MAR08300, no gene assigned. MetaNetX MNXR99970. Closed in the default model.
- galgalfucfucgalacglcgalacglcgal14acglcgalgluside heparan sulfate [cytosol] -> galgalfucfucgalacglcgalacglcgal14acglcgalgluside heparan sulfate [extracellular]. MAR08304, no gene assigned. MetaNetX MNXR99972. Closed in the default model.
- fucfucfucgalacglc13galacglcgal14acglcgalgluside heparan sulfate [cytosol] <-> fucfucfucgalacglc13galacglcgal14acglcgalgluside heparan sulfate [extracellular]. MAR08311, no gene assigned. MetaNetX MNXR99694.
- fucfuc132galacglcgal14acglcgalgluside heparan sulfate [cytosol] -> fucfuc132galacglcgal14acglcgalgluside heparan sulfate [extracellular]. MAR08313, no gene assigned. MetaNetX MNXR99692. Closed in the default model.
- fucfucfucgalacglcgal14acglcgalgluside heparan sulfate [cytosol] -> fucfucfucgalacglcgal14acglcgalgluside heparan sulfate [extracellular]. MAR08315, no gene assigned. MetaNetX MNXR99696. Closed in the default model.
- IV3Neu5Ac,III4Fuc-Lc4Cer [cytosol] -> IV3Neu5Ac,III4Fuc-Lc4Cer [extracellular]. MAR08321, no gene assigned. MetaNetX MNXR99686. Closed in the default model.
- lacto-N-fucopentaosyl-III-ceramide [cytosol] -> lacto-N-fucopentaosyl-III-ceramide [extracellular]. MAR08324, no gene assigned. MetaNetX MNXR99698. Closed in the default model.
- 3,8-LD1 [cytosol] <-> 3,8-LD1 [extracellular]. MAR08329, no gene assigned. MetaNetX MNXR95284.
- III3Fuc-nLc6Cer [cytosol] -> III3Fuc-nLc6Cer [extracellular]. MAR08336, no gene assigned. MetaNetX MNXR99676. Closed in the default model.
- VI3NeuAc-nLc6Cer [cytosol] -> VI3NeuAc-nLc6Cer [extracellular]. MAR08339, no gene assigned. MetaNetX MNXR95293. Closed in the default model.
- L-arabinose [cytosol] <-> L-arabinose [extracellular]. MAR08340, no gene assigned.
- L-arabitol [cytosol] -> L-arabitol [extracellular]. MAR08343, no gene assigned. MetaNetX MNXR95190.
- chitin-component [cytosol] -> chitin-component [extracellular]. MAR08374, no gene assigned. Closed in the default model.
- H2O2 [cytosol] -> H2O2 [extracellular]. MAR08408, no gene assigned. MetaNetX MNXR98640. Closed in the default model.
- 2,6-dimethylheptanoyl-carnitine [cytosol] <-> 2,6-dimethylheptanoyl-carnitine [extracellular]. MAR08420, no gene assigned. MetaNetX MNXR96433.
- 1-alkyl-2-lysoglycerol-3-phosphocholine [cytosol] -> 1-alkyl-2-lysoglycerol-3-phosphocholine [extracellular]. MAR08520, no gene assigned. MetaNetX MNXR95650. Closed in the default model.
- tyramine-O-sulfate [cytosol] -> tyramine-O-sulfate [extracellular]. MAR08536, no gene assigned. MetaNetX MNXR104983. Closed in the default model.
- maltodecaose [cytosol] -> maltodecaose [extracellular]. MAR08567, no gene assigned. Closed in the default model.
- maltose [cytosol] <-> maltose [extracellular]. MAR08586, encoded by SLC2A3. MetaNetX MNXR101364.
- androsterone [cytosol] <-> androsterone [extracellular]. MAR08593, no gene assigned. MetaNetX MNXR95838.
- limonene [cytosol] <-> limonene [extracellular]. MAR08595, no gene assigned. MetaNetX MNXR101070.
- (-)-trans-carveol [cytosol] <-> (-)-trans-carveol [extracellular]. MAR08597, no gene assigned. MetaNetX MNXR96457.
- perillyl alcohol [cytosol] -> perillyl alcohol [extracellular]. MAR08599, no gene assigned. MetaNetX MNXR102496. Closed in the default model.
- (+)-alpha-pinene [cytosol] -> (+)-alpha-pinene [extracellular]. MAR08600, no gene assigned. MetaNetX MNXR95896. Closed in the default model.
- alpha-pinene-oxide [cytosol] -> alpha-pinene-oxide [extracellular]. MAR08602, no gene assigned. MetaNetX MNXR95884. Closed in the default model.
- aquacob(III)alamin [extracellular] -> aquacob(III)alamin [cytosol]. MAR08612, no gene assigned. MetaNetX MNXR95905.
- cytosine [cytosol] <-> cytosine [extracellular]. MAR08636, encoded by SLC29A2. MetaNetX MNXR96930.
- cortisol [cytosol] <-> cortisol [extracellular]. MAR08678, no gene assigned. MetaNetX MNXR96917.
- corticosterone [cytosol] <-> corticosterone [extracellular]. MAR08679, no gene assigned. MetaNetX MNXR96918.
- 3-mercaptolactate-cysteine-disulfide [cytosol] -> 3-mercaptolactate-cysteine-disulfide [extracellular]. MAR08686, no gene assigned. MetaNetX MNXR101467. Closed in the default model.
- beta-carotene [cytosol] <-> beta-carotene [extracellular]. MAR08696, no gene assigned. MetaNetX MNXR96452.
- dopamine-3-O-sulfate [cytosol] -> dopamine-3-O-sulfate [extracellular]. MAR08723, no gene assigned.
- 3 Na+ [extracellular] + selenate [extracellular] -> 3 Na+ [cytosol] + selenate [cytosol]. MAR08732, encoded by SLC13A1. MetaNetX MNXR104326. Closed in the default model.
- D-tagatose [extracellular] -> D-tagatose [cytosol]. MAR08760, no gene assigned. Closed in the default model.
- phenylacetylglutamine [cytosol] <-> phenylacetylglutamine [extracellular]. MAR08797, no gene assigned. MetaNetX MNXR102621.
- dehydroascorbic acid [cytosol] -> dehydroascorbic acid [extracellular]. MAR08846, encoded by SLC2A3 or SLC2A1 or SLC2A4. MetaNetX MNXR97377. Closed in the default model.
- 3,5,3-triiodothyronine-4-sulfate [cytosol] -> 3,5,3-triiodothyronine-4-sulfate [extracellular]. MAR08849, no gene assigned. MetaNetX MNXR104936. Closed in the default model.
- ATP [cytosol] + H2O [cytosol] + testosterone glucuronide [cytosol] -> ADP [cytosol] + H+ [cytosol] + Pi [cytosol] + testosterone glucuronide [extracellular]. MAR08850, encoded by ABCC1. MetaNetX MNXR104955.
- testosterone [cytosol] <-> testosterone [extracellular]. MAR08852, no gene assigned. MetaNetX MNXR104959.
- 3 Na+ [extracellular] + thiosulfate [extracellular] -> 3 Na+ [cytosol] + thiosulfate [cytosol]. MAR08853, encoded by SLC13A1. MetaNetX MNXR104967. Closed in the default model.
- thromboxane A2 [cytosol] <-> thromboxane A2 [extracellular]. MAR08854, no gene assigned. MetaNetX MNXR104980.
- H2O [cytosol] + urea [cytosol] -> H2O [extracellular] + urea [extracellular]. MAR08861, encoded by SLC14A2 or SLC14A1. MetaNetX MNXR105156. Closed in the default model.
- 12-hydroxydodecanoic acid [cytosol] -> 12-hydroxydodecanoic acid [extracellular]. MAR08863, no gene assigned. MetaNetX MNXR105219. Closed in the default model.
- 14-hydroxytetradecanoic acid [cytosol] -> 14-hydroxytetradecanoic acid [extracellular]. MAR08864, no gene assigned. MetaNetX MNXR105222. Closed in the default model.
- 16-hydroxyhexadecanoic acid [cytosol] -> 16-hydroxyhexadecanoic acid [extracellular]. MAR08865, no gene assigned. MetaNetX MNXR105220. Closed in the default model.
- 19-hydroxytestosterone [cytosol] <-> 19-hydroxytestosterone [extracellular]. MAR08866, no gene assigned. MetaNetX MNXR105221.
- aflatoxin B1-exo-8,9-epoxide [cytosol] <-> aflatoxin B1-exo-8,9-epoxide [extracellular]. MAR08869, no gene assigned. MetaNetX MNXR97869.
- estradiol-17beta [cytosol] <-> estradiol-17beta [extracellular]. MAR08870, no gene assigned. MetaNetX MNXR97956.
- IV3NeuAc,III3Fuc-nLc4Cer [cytosol] -> IV3NeuAc,III3Fuc-nLc4Cer [extracellular]. MAR08873, no gene assigned. MetaNetX MNXR99684. Closed in the default model.
- globoside [cytosol] <-> globoside [extracellular]. MAR08878, no gene assigned. MetaNetX MNXR100060.
- GD1beta [cytosol] -> GD1beta [extracellular]. MAR08881, no gene assigned. MetaNetX MNXR100081. Closed in the default model.
- GD1c [cytosol] <-> GD1c [extracellular]. MAR08883, no gene assigned. MetaNetX MNXR100084.
- betaine [extracellular] + 2 Na+ [extracellular] -> betaine [cytosol] + 2 Na+ [cytosol]. MAR08889, encoded by SLC6A12. Closed in the default model.
- ATP [cytosol] + H2O [cytosol] + K+ [extracellular] -> ADP [cytosol] + H+ [cytosol] + K+ [cytosol] + Pi [cytosol]. MAR08892 (EC 3.6.3.10), encoded by (ATP4A and ATP4B) or (ATP12A and ATP4B). MetaNetX MNXR100657. Closed in the default model.
- glycerate [cytosol] -> glycerate [extracellular]. MAR08893, no gene assigned.
- GP1calpha [cytosol] <-> GP1calpha [extracellular]. MAR08896, no gene assigned. MetaNetX MNXR100394.
- GP1c [cytosol] -> GP1c [extracellular]. MAR08898, no gene assigned. MetaNetX MNXR100396. Closed in the default model.
- GQ1balpha [cytosol] <-> GQ1balpha [extracellular]. MAR08899, no gene assigned. MetaNetX MNXR100424.